exchangeReactions (SotirisTouliopoulos/fluxpy): genome-scale metabolic model of an organism or community that the file does not name
File exchangeReactions.sbml in the GitHub repository SotirisTouliopoulos/fluxpy.

The model has 2749 reactions, 2749 metabolites and 0 genes. Metabolites by compartment: extracellular space 2749.

Subsystems (reactions, genes):
- Exchange and demand reactions: 2749, 0